# Cardiolipin Biosynthesis CL(13:0/14:0/i-16:0/i-17:0) (SMP0225787)

Organism: Homo sapiens
Category: Metabolite Pathway / Metabolic

## Summary
Cardiolipin (CL) is an important component of the inner mitochondrial membrane where it constitutes about 20% of the total lipid composition. It is essential for the optimal function of numerous enzymes that are involved in mitochondrial energy metabolism (Wikipedia). Cardiolipin biosynthesis occurs mainly in the mitochondria, but there also exists an alternative synthesis route for CDP-diacylglycerol that takes place in the endoplasmic reticulum. This second route may supplement this pathway. All membrane-localized enzymes are coloured dark green in the image. First, dihydroxyacetone phosphate (or glycerone phosphate) from glycolysis is used by the cytosolic enzyme glycerol-3-phosphate dehydrogenase [NAD(+)] to synthesize sn-glycerol 3-phosphate. Second, the mitochondrial outer membrane enzyme glycerol-3-phosphate acyltransferase esterifies an acyl-group to the sn-1 position of sn-glycerol 3-phosphate to form 1-acyl-sn-glycerol 3-phosphate (lysophosphatidic acid or LPA). Third, the enzyme 1-acyl-sn-glycerol-3-phosphate acyltransferase converts LPA into phosphatidic acid (PA or 1,2-diacyl-sn-glycerol 3-phosphate) by esterifying an acyl-group to the sn-2 position of the glycerol backbone. PA is then transferred to the inner mitochondrial membrane to continue cardiolipin synthesis. Fourth, magnesium-dependent phosphatidate cytidylyltransferase catalyzes the conversion of PA into CDP-diacylglycerol. Fifth, CDP-diacylglycerol--glycerol-3-phosphate 3-phosphatidyltransferase synthesizes phosphatidylglycerophosphate (PGP). Sixth, phosphatidylglycerophosphatase and protein-tyrosine phosphatase dephosphorylates PGP to form phosphatidylglycerol (PG). Last, cardiolipin synthase catalyzes the synthesis of cardiolipin by transferring a phosphatidyl group from a second CDP-diacylglycerol to PG. It requires a divalent metal cation cofactor.

## Reactions among these elements
1. Dihydroxyacetone phosphate + NADH => Glycerol 3-phosphate + NAD; catalyst: Glycerol-3-phosphate dehydrogenase [NAD(+)], cytoplasmic (GPD1)

## Proteins
Glycerol-3-phosphate dehydrogenase [NAD(+)], cytoplasmic (GPD1, P21695); 1-Acyl-sn-glycerol-3-phosphate acyltransferase epsilon (AGPAT5, Q9NUQ2); Phosphatidate cytidylyltransferase 2 (CDS2, O95674); CDP-diacylglycerol--glycerol-3-phosphate 3-phosphatidyltransferase, mitochondrial (PGS1, Q32NB8); Phosphatidylglycerophosphatase and protein-tyrosine phosphatase 1 (PTPMT1, Q8WUK0); Cardiolipin synthase (CRLS1, Q9UJA2); Glycerol-3-phosphate acyltransferase

## Genes in the diagram
GPAM

## Metabolites
CDP-DG(i-16:0/i-17:0); Coenzyme A; Cytidine monophosphate; Cytidine triphosphate; Dihydroxyacetone phosphate; Glycerol 3-phosphate; Hydrogen Ion; NAD; NADH; PG(16:0/16:0); Phosphate; Pyrophosphate; Tetradecanoyl-CoA ; Tridecanoyl-CoA; Water

## References
PMID 16678169, PMID 21173190, PMID 22409430, PMID 18238778, PMID 24549054, PMID 7772607, PMID 14702039, PMID 17974005